One subsystem of AGORA 1.03 Streptococcus australis ATCC 700641, a genome-scale metabolic model of Streptococcus australis ATCC 700641: 8 reactions and 7 genes.

1. Alanine dehydrogenase (EC 1.4.1.1)
   L-alanine + Water + Nicotinamide adenine dinucleotide <=> proton + Nicotinamide adenine dinucleotide - reduced + Ammonium + pyruvate  (cytosol)
   Genes: g.3629.peg.1629

2. Alanine Racemase, EC 5.1.1.1
   L-alanine <=> D-alanine  (cytosol)
   Genes: 888833.3.peg.1978

3. D-alanine--D-alanine ligase (EC 6.3.2.4)
   2 D-alanine + ATP => ADP + D-Alanyl-D-alanine + proton + hydrogenphosphate  (cytosol)
   Genes: unknown gene

4. N-Acetyl-L-Aspartate Amidohydrolase, EC 3.5.1.14, 3.5.1.15
   N-acetyl-L-aspartate(2-) + Water => acetate + L-aspartate(1-)  (cytosol)
   Genes: g.3629.peg.1356

5. asparagine synthetase, EC 6.3.1.1, 6.3.5.4
   L-aspartate(1-) + ATP + Ammonium => AMP + L-asparagine + proton + Diphosphate  (cytosol)
   Genes: 888833.3.peg.1476

6. L-Asparagine Amidohydrolase / Cyanoamino Acid Metabolism / Nitrogen Metabolism Ec:3.5.1.1 Ec:3.5.1.38
   L-asparagine + Water => L-aspartate(1-) + Ammonium  (cytosol)
   Genes: 888833.3.peg.1980

7. L-aspartase, EC 4.3.1.1
   L-aspartate(1-) => Fumarate + Ammonium  (cytosol)
   Genes: 888833.3.peg.1302

8. Aspartate Transaminase, EC 2.6.1.1
   2-Oxoglutarate + L-aspartate(1-) <=> L-glutamate(1-) + Oxaloacetate  (cytosol)
   Genes: 888833.3.peg.632

Subsystem: Alanine and aspartate metabolism